Lactobacillus rhamnosus strain Lrh11 (Tjmoutinho/Lactobacillus): Alanine, aspartate and glutamate metabolism
Organism: Lacticaseibacillus rhamnosus
12 reactions and 13 genes.
The model file names no subsystems; reactions are grouped by the subsystem or pathway that their identifiers have in BiGG, VMH, KEGG or MetaCyc, so a group may be only a fragment of its pathway.

reaction | equation | compartment | EC | gene rule | PMID
Succinate-semialdehyde:NADP+ oxidoreductase | H2O + NADP + 4-Oxobutanoate → NADPH + Succinate + 2 H+ | cytosol | 1.2.1.16, 1.2.1.79 | 47715_._148_._peg_._2855 | -
N-Acetyl-L-aspartate amidohydrolase | H2O + N-Acetyl-L-aspartate ⇌ Acetate + L-Aspartate | cytosol | 3.5.1.15 | 47715_._148_._peg_._1633 | -
L-Aspartate:2-oxoglutarate aminotransferase | 2-Oxoglutarate + L-Aspartate ⇌ L-Glutamate + Oxaloacetate | cytosol | 2.6.1.1 | 47715_._148_._peg_._2754 or 47715_._148_._peg_._875 | -
L-Glutamate:ammonia ligase (ADP-forming) | ATP + NH3 + L-Glutamate → ADP + Phosphate + L-Glutamine + H+ | cytosol | 6.3.1.2 | 47715_._148_._peg_._1391 | -
L-Glutamate:NADP+ oxidoreductase (transaminating) | NADP + 2 L-Glutamate ⇌ NADPH + 2-Oxoglutarate + L-Glutamine + H+ | cytosol | 1.4.1.13 | 47715_._148_._peg_._1740 and 47715_._148_._peg_._1741 | -
L-Glutamate:NADP+ oxidoreductase (deaminating) | H2O + NADP + L-Glutamate ⇌ NADPH + NH3 + 2-Oxoglutarate + H+ | cytosol | 1.4.1.3, 1.4.1.4 | 47715_._148_._peg_._1460 | -
L-Citrulline:L-aspartate ligase (AMP-forming) | ATP + L-Aspartate + Citrulline ⇌ PPi + AMP + 2 H+ + L-Argininosuccinate | cytosol | 6.3.4.5 | 47715_._148_._peg_._1688 | -
2-(Nomega-L-arginino)succinate arginine-lyase (fumarate-forming) | L-Argininosuccinate ⇌ L-Arginine + Fumarate | cytosol | 4.3.2.1 | 47715_._148_._peg_._1689 | -
L-Aspartate ammonia-lyase | L-Aspartate ⇌ NH3 + Fumarate | cytosol | 3.5.1.38, 4.3.1.1 | 47715_._148_._peg_._2530 | -
Succinate-semialdehyde:NAD+ oxidoreductase | H2O + NAD + 4-Oxobutanoate → NADH + Succinate + 2 H+ | cytosol | 1.2.1.16, 1.2.1.24 | 47715_._148_._peg_._2855 | -
Carbon-dioxide:ammonia ligase (ADP-forming,carbamate-phosphorylating) | H2O + 2 ATP + CO2 + NH3 ⇌ 2 ADP + Phosphate + 3 H+ + Carbamoylphosphate | cytosol | 6.3.4.16, 6.3.4.16- | 47715_._148_._peg_._1757 | -
L-Asparagine amidohydrolase | H2O + L-Asparagine → NH3 + L-Aspartate | cytosol | 3.5.1.1, 3.5.1.38 | 47715_._148_._peg_._2368 | -